One subsystem of The Consensus Genome-Scale Metabolic Model of Yeast (hongzhonglu/digital_cell_course), a genome-scale metabolic model of Saccharomyces cerevisiae S288C: 14 reactions and 1 gene.

1. H2O transport, cytoplasm-vacuolar membrane
   H2O [cytoplasm] <=> H2O [vacuolar membrane]
   MetaNetX MNXR98641

2. phosphate transport, cytoplasm-vacuolar membrane
   phosphate [cytoplasm] <=> phosphate [vacuolar membrane]
   Genes: PHO91
   MetaNetX MNXR102871

3. H+ transport, cytoplasm-vacuolar membrane
   H+ [cytoplasm] <=> H+ [vacuolar membrane]
   MetaNetX MNXR100765

4. ATP transport, cytoplasm-vacuolar membrane
   ATP [cytoplasm] <=> ATP [vacuolar membrane]
   MetaNetX MNXR96140

5. ADP transport, cytoplasm-vacuolar membrane
   ADP [cytoplasm] <=> ADP [vacuolar membrane]
   MetaNetX MNXR95484

6. carbon dioxide transport, cytoplasm-vacuolar membrane
   CO2 [cytoplasm] <=> CO2 [vacuolar membrane]
   MetaNetX MNXR96810

7. 1-phosphatidyl-1D-myo-inositol 3,5-bisphosphate (1-16:0, 2-16:1) transport, vacuolar membrane-cytoplasm
   1-phosphatidyl-1D-myo-inositol 3,5-bisphosphate (1-16:0, 2-16:1) [vacuolar membrane] <=> 1-phosphatidyl-1D-myo-inositol 3,5-bisphosphate (1-16:0, 2-16:1) [cytoplasm]

8. 1-phosphatidyl-1D-myo-inositol 3,5-bisphosphate (1-16:1, 2-16:1) transport, vacuolar membrane-cytoplasm
   1-phosphatidyl-1D-myo-inositol 3,5-bisphosphate (1-16:1, 2-16:1) [vacuolar membrane] <=> 1-phosphatidyl-1D-myo-inositol 3,5-bisphosphate (1-16:1, 2-16:1) [cytoplasm]

9. 1-phosphatidyl-1D-myo-inositol 3,5-bisphosphate (1-18:0, 2-16:1) transport, vacuolar membrane-cytoplasm
   1-phosphatidyl-1D-myo-inositol 3,5-bisphosphate (1-18:0, 2-16:1) [vacuolar membrane] <=> 1-phosphatidyl-1D-myo-inositol 3,5-bisphosphate (1-18:0, 2-16:1) [cytoplasm]

10. 1-phosphatidyl-1D-myo-inositol 3,5-bisphosphate (1-18:1, 2-16:1) transport, vacuolar membrane-cytoplasm
   1-phosphatidyl-1D-myo-inositol 3,5-bisphosphate (1-18:1, 2-16:1) [vacuolar membrane] <=> 1-phosphatidyl-1D-myo-inositol 3,5-bisphosphate (1-18:1, 2-16:1) [cytoplasm]

11. 1-phosphatidyl-1D-myo-inositol 3,5-bisphosphate (1-16:0, 2-18:1) transport, vacuolar membrane-cytoplasm
   1-phosphatidyl-1D-myo-inositol 3,5-bisphosphate (1-16:0, 2-18:1) [vacuolar membrane] <=> 1-phosphatidyl-1D-myo-inositol 3,5-bisphosphate (1-16:0, 2-18:1) [cytoplasm]

12. 1-phosphatidyl-1D-myo-inositol 3,5-bisphosphate (1-16:1, 2-18:1) transport, vacuolar membrane-cytoplasm
   1-phosphatidyl-1D-myo-inositol 3,5-bisphosphate (1-16:1, 2-18:1) [vacuolar membrane] <=> 1-phosphatidyl-1D-myo-inositol 3,5-bisphosphate (1-16:1, 2-18:1) [cytoplasm]

13. 1-phosphatidyl-1D-myo-inositol 3,5-bisphosphate (1-18:0, 2-18:1) transport, vacuolar membrane-cytoplasm
   1-phosphatidyl-1D-myo-inositol 3,5-bisphosphate (1-18:0, 2-18:1) [vacuolar membrane] <=> 1-phosphatidyl-1D-myo-inositol 3,5-bisphosphate (1-18:0, 2-18:1) [cytoplasm]

14. 1-phosphatidyl-1D-myo-inositol 3,5-bisphosphate (1-18:1, 2-18:1) transport, vacuolar membrane-cytoplasm
   1-phosphatidyl-1D-myo-inositol 3,5-bisphosphate (1-18:1, 2-18:1) [vacuolar membrane] <=> 1-phosphatidyl-1D-myo-inositol 3,5-bisphosphate (1-18:1, 2-18:1) [cytoplasm]

Subsystem: Transport [c, vm]